# Riboflavin metabolism - Hydrogenophaga sp. SL48
KEGG pathway hyx00740
Organism: Hydrogenophaga sp. SL48 (Prokaryotes > Bacteria > Betaproteobacteria > Hydrogenophaga)
Genes are placed on KEGG's reference pathway by orthology. The organism may not use every step.
Only part of this genome's gene assignments is listed here.
Class: Metabolism > Metabolism of cofactors and vitamins

## Reactions
GTP => 2,5-Diamino-6-(5-phospho-D-ribosylamino)pyrimidin-4(3H)-one. GTP + 4 H2O <=> Formate + 2,5-Diamino-6-(5-phospho-D-ribosylamino)pyrimidin-4(3H)-one + 2 Orthophosphate (R00425, EC 3.5.4.25). Catalysed by 3,4-dihydroxy 2-butanone 4-phosphate synthase / GTP cyclohydrolase II: ribB (IM738_18735).
D-Ribulose 5-phosphate => L-3,4-Dihydroxybutan-2-one 4-phosphate. D-Ribulose 5-phosphate <=> L-3,4-Dihydroxybutan-2-one 4-phosphate + Formate (R07281, EC 4.1.99.12). Catalysed by 3,4-dihydroxy 2-butanone 4-phosphate synthase / GTP cyclohydrolase II: ribB.
